# Cardiolipin Biosynthesis CL(i-13:0/i-20:0/i-13:0/i-15:0) (SMP0059639, PW060578)

Organism: Homo sapiens
Category: Disease

## Reactions and transport
1. NADH + Dihydroxyacetone phosphate + Hydrogen Ion => NAD + Glycerol 3-phosphate; enzyme: Glycerol-3-phosphate dehydrogenase [NAD(+)], cytoplasmic (GPD1)
2. Isotridecanoyl-CoA + Glycerol 3-phosphate => Coenzyme A + LPA(i-13:0/0:0); enzyme: Glycerol-3-phosphate acyltransferase 1, mitochondrial (GPAM)
3. LPA(i-13:0/0:0) + Isoeicosanoyl-CoA => Coenzyme A + PA(i-13:0/i-20:0); enzyme: 1-acyl-sn-glycerol-3-phosphate acyltransferase epsilon (AGPAT5)
4. Cytidine triphosphate + PA(i-13:0/i-20:0) => CDP-DG(i-13:0/i-20:0) + Pyrophosphate; enzyme: Phosphatidate cytidylyltransferase 2 (CDS2); EC 2.7.7.41
5. CDP-DG(i-13:0/i-20:0) + Glycerol 3-phosphate => Cytidine monophosphate + PGP(i-13:0/i-20:0); enzyme: CDP-diacylglycerol--glycerol-3-phosphate 3-phosphatidyltransferase, mitochondrial (PGS1); EC 2.7.8.5
6. Water + PGP(i-13:0/i-20:0) => PG(i-13:0/i-20:0) + Phosphate; enzyme: Phosphatidylglycerophosphatase and protein-tyrosine phosphatase 1 (PTPMT1)
7. PG(i-13:0/i-20:0) + CDP-DG(i-13:0/i-15:0) => Cytidine monophosphate + CL(i-13:0/i-20:0/i-13:0/i-15:0); enzyme: Cardiolipin synthase (CRLS1)

## Linked pathways
Glycolysis via Dihydroxyacetone phosphate

## Proteins
Phosphatidate cytidylyltransferase 2 (CDS2, O95674); Cardiolipin synthase (CRLS1, Q9UJA2); CDP-diacylglycerol--glycerol-3-phosphate 3-phosphatidyltransferase, mitochondrial (PGS1, Q32NB8); Glycerol-3-phosphate acyltransferase 1, mitochondrial (GPAM, Q9HCL2); Glycerol-3-phosphate dehydrogenase [NAD(+)], cytoplasmic (GPD1, P21695); Phosphatidylglycerophosphatase and protein-tyrosine phosphatase 1 (PTPMT1, Q8WUK0); 1-acyl-sn-glycerol-3-phosphate acyltransferase epsilon (AGPAT5, Q9NUQ2)

## Metabolites
CDP-DG(i-13:0/i-15:0); CDP-DG(i-13:0/i-20:0); CL(i-13:0/i-20:0/i-13:0/i-15:0); Coenzyme A; Cytidine monophosphate; Cytidine triphosphate; Dihydroxyacetone phosphate; Glycerol 3-phosphate; Hydrogen Ion; Isoeicosanoyl-CoA; Isotridecanoyl-CoA; LPA(i-13:0/0:0); NAD; NADH; PA(i-13:0/i-20:0); PG(i-13:0/i-20:0); PGP(i-13:0/i-20:0); Phosphate; Pyrophosphate; Water

## Summary
Cardiolipin (CL) is an important component of the inner mitochondrial membrane where it constitutes about 20% of the total lipid composition. It is essential for the optimal function of numerous enzymes that are involved in mitochondrial energy metabolism. (Wikipedia) Cardiolipin biosynthesis occurs mainly in the mitochondria, but there also exists an alternative synthesis route for CDP-diacylglycerol that takes place in the endoplasmic reticulum. This second route may supplement this pathway. All membrane-localized enzymes are coloured dark green in the image. First, dihydroxyacetone phosphate (or glycerone phosphate) from glycolysis is used by the cytosolic enzyme glycerol-3-phosphate dehydrogenase [NAD(+)] to synthesize sn-glycerol 3-phosphate. Second, the mitochondrial outer membrane enzyme glycerol-3-phosphate acyltransferase esterifies an acyl-group to the sn-1 position of sn-glycerol 3-phosphate to form 1-acyl-sn-glycerol 3-phosphate (lysophosphatidic acid or LPA). Third, the enzyme 1-acyl-sn-glycerol-3-phosphate acyltransferase converts LPA into phosphatidic acid (PA or 1,2-diacyl-sn-glycerol 3-phosphate) by esterifying an acyl-group to the sn-2 position of the glycerol backbone. PA is then transferred to the inner mitochondrial membrane to continue cardiolipin synthesis. Fourth, magnesium-dependent phosphatidate cytidylyltransferase catalyzes the conversion of PA into CDP-diacylglycerol. Fifth, CDP-diacylglycerol--glycerol-3-phosphate 3-phosphatidyltransferase synthesizes phosphatidylglycerophosphate (PGP). Sixth, phosphatidylglycerophosphatase and protein-tyrosine phosphatase dephosphorylates PGP to form phosphatidylglycerol (PG). Last, cardiolipin synthase catalyzes the synthesis of cardiolipin by transferring a phosphatidyl group from a second CDP-diacylglycerol to PG. It requires a divalent metal cation cofactor. Newly synthesized cardiolipins undergo remodeling, a process carried out by the enzyme tafazzin. A mutated tafazzin gene disrupts this post-synthetic remodeling and causes Barth syndrome (BTHS), an X-linked human disease (PMID: 16973164). BTHS patients seem to lack acyl specificity and consequently, many potential cardiolipin species can exist (PMID: 16226238).

## References
PMID 16678169, PMID 21173190, PMID 22409430, PMID 18238778, PMID 16460752, PMID 24549054, PMID 7772607, PMID 14702039, PMID 17974005